Sulfur metabolism in Enterococcus mundtii
Subsystem of 53346.53 (emmamglass/PATHGENN), a genome-scale metabolic model of Enterococcus mundtii. It holds 3 reactions and 4 genes.
The model file names no subsystems; reactions are grouped by the subsystem or pathway that their identifiers have in BiGG, VMH, KEGG or MetaCyc, so a group may be only a fragment of its pathway.
Gene identifiers with a prefix, such as pam:PANA_1376, appear to be sequence matches in KEGG and can belong to other species.

- Alkanesulfonate + O2 + FMNH2 <-> H2O + FMN + Sulfite + RCHO in the cytosol. alkanesulfonate, reduced-FMN:oxygen oxidoreductase (EC 1.14.14.5), encoded by pam:PANA_1376.
- HCN + H2S2O3 <-> Thiocyanate + H+ + Sulfite in the cytosol. thiosulfate:cyanide sulfurtranserase (EC 2.8.1.1), encoded by cbu:CBU_0587.
- H2O + 3-phosphoadenylylsulfate -> Phosphate + APS in the cytosol. 3'-Phospho-5'-Adenylyl Sulfate 3'-Phosphohydrolase (EC 3.1.3.7), encoded by emu:EMQU_0660 or csr:Cspa_c13420.